blankName (saracardoso/Metabolic_Models): Phenylalanine, tyrosine and tryptophan biosynthesis
Organism: Homo sapiens
106 reactions and 109 genes.

- O2 + phenylalanine + tetrahydrobiopterin → dihydrobiopterin + H2O + tyrosine in the cytosol. MAR03940 (EC 1.14.16.1), encoded by PAH. PMID 3298976, 4074362. KEGG R01795; MetaNetX MNXR102632, MNXR107174. Closed in the default model.
- O2 + tetrahydrobiopterin + tyrosine → dihydrobiopterin + H2O + L-dopa in the cytosol. MAR06728 (EC 1.14.16.2), encoded by TH. KEGG R01815; MetaNetX MNXR107188. Closed in the default model.
- L-dopa + SAM → 3-O-methyldopa + H+ + SAH in the cytosol. MAR06730 (EC 2.1.1.6), encoded by COMT or LRRC51 or TOMT. PMID 12075857. MetaNetX MNXR103612.
- H+ + L-dopa → CO2 + dopamine in the cytosol. MAR06731 (EC 4.1.1.28), encoded by DDC. Rhea 12273, 12272; KEGG R02080; MetaNetX MNXR107302.
- H2O + salsolinol ⇌ acetaldehyde + dopamine in the cytosol. MAR06734, no gene assigned. PMID 8891913, 10556560, 8891913, 10556560, 8891913, 10556560. MetaNetX MNXR103573.
- 3-methoxytyramine + acetaldehyde → H2O + N-methylsalsolinol in the cytosol. MAR06765, no gene assigned. PMID 8891913, 10556560, 8891913, 8891913, 10556560, 10556560. MetaNetX MNXR103579. Closed in the default model.
- ascorbate + dopamine + O2 → dehydroascorbic acid + H2O + noradrenaline in the cytosol. MAR06741 (EC 1.14.17.1), encoded by DBH. KEGG R02535; MetaNetX MNXR97750.
- 4,6,7-trihydroxy-1,2,3,4-tetrahydroisoquinoline + H2O ⇌ formaldehyde + noradrenaline in the cytosol. MAR06742, no gene assigned. PMID 8891913. MetaNetX MNXR103619.
- noradrenaline + SAM → adrenaline + H+ + SAH in the cytosol. MAR06743 (EC 2.1.1.28), encoded by PNMT. KEGG R02533; MetaNetX MNXR107565.
- adrenaline + H2O + O2 → 3,4-dihydroxymandelaldehyde + H2O2 + methylamine in the cytosol. MAR06745 (EC 1.4.3.4), encoded by MAOB or MAOA. KEGG R02919; MetaNetX MNXR107825.
- 3,4-dihydroxymandelaldehyde + H2O + NAD+ → 3,4-dihydroxymandelate + 2 H+ + NADH in the cytosol. MAR06753 (EC 1.2.1.5), encoded by ALDH3B1 or ALDH3A1 or ALDH3B2 or ALDH1A3. PMID 10424772, 11958479, 3466164. KEGG R04882; MetaNetX MNXR109188, MNXR94840. Closed in the default model.
- 3,4-dihydroxymandelate + SAM → H+ + SAH + vanillylmandelate in the cytosol. MAR06755 (EC 2.1.1.6), encoded by COMT or LRRC51 or TOMT. KEGG R04887; MetaNetX MNXR109193. Closed in the default model.
- 3,4-dihydroxymandelaldehyde + H2O + NADP+ → 3,4-dihydroxymandelate + 2 H+ + NADPH in the cytosol. MAR06754 (EC 1.2.1.5), encoded by ALDH3B1 or ALDH3A1 or ALDH3B2 or ALDH1A3. PMID 11790142, 12604221. KEGG R04883; MetaNetX MNXR109189, MNXR94841.
- 3,4-dihydroxymandelaldehyde + H+ + NADH ⇌ 3,4-dihydroxyphenylethyleneglycol + NAD+ in the cytosol. MAR06756 (EC 1.1.1.1), encoded by ADHFE1 or ADH6 or ADH1A or ADH7 or ADH1B or ADH5 or ADH4 or ADH1C. Rhea 31150, 31147; KEGG R04880; MetaNetX MNXR94833.
- adrenaline + SAM → H+ + L-metanephrine + SAH in the cytosol. MAR06746 (EC 2.1.1.6), encoded by COMT or LRRC51 or TOMT. KEGG R02920; MetaNetX MNXR107826.
- H2O + L-metanephrine + O2 → 3-methoxy-4-hydroxyphenylglycolaldehyde + H2O2 + methylamine in the cytosol. MAR06747 (EC 1.4.3.4), encoded by MAOB or MAOA. KEGG R04894; MetaNetX MNXR109199. Closed in the default model.
- 3-methoxy-4-hydroxyphenylglycolaldehyde + H2O + NAD+ → 2 H+ + NADH + vanillylmandelate in the cytosol. MAR06748 (EC 1.2.1.5), encoded by ALDH3B1 or ALDH3A1 or ALDH3B2 or ALDH1A3. PMID 17379813, 18621017. KEGG R04891; MetaNetX MNXR109196, MNXR94928. Closed in the default model.
- 3-methoxy-4-hydroxyphenylglycolaldehyde + H2O + NADP+ → 2 H+ + NADPH + vanillylmandelate in the cytosol. MAR06749 (EC 1.2.1.5), encoded by ALDH3B1 or ALDH3A1 or ALDH3B2 or ALDH1A3. PMID 17379813, 18621017. KEGG R04892; MetaNetX MNXR109197, MNXR94929.
- noradrenaline + SAM → H+ + normetanephrine + SAH in the cytosol. MAR06750 (EC 2.1.1.6), encoded by COMT or LRRC51 or TOMT. KEGG R02534; MetaNetX MNXR104267.
- H2O + normetanephrine + O2 → 3-methoxy-4-hydroxyphenylglycolaldehyde + H+ + H2O2 + NH3 in the cytosol. MAR06751 (EC 1.4.3.4), encoded by MAOB or MAOA. KEGG R04893; MetaNetX MNXR101405, MNXR109198.
- H2O + noradrenaline + O2 → 3,4-dihydroxymandelaldehyde + H+ + H2O2 + NH3 in the cytosol. MAR06752 (EC 1.4.3.4), encoded by MAOB or MAOA. KEGG R02532; MetaNetX MNXR94988.
- dopamine + H2O + O2 → 3,4-dihydroxyphenylacetaldehyde + H+ + H2O2 + NH3 in the cytosol. MAR06758 (EC 1.4.3.4, 1.4.3.6, 1.4.3.21, 1.4.3.22), encoded by AOC1 or MAOB or AOC3 or AOC2 or MAOA. KEGG R04300; MetaNetX MNXR94989.
- 3,4-dihydroxyphenylacetaldehyde + H2O + NAD+ → 3,4-dihydroxyphenylacetate + 2 H+ + NADH in the cytosol. MAR06760 (EC 1.2.1.5), encoded by ALDH3B1 or ALDH3A1 or ALDH3B2 or ALDH1A3. KEGG R03300; MetaNetX MNXR94831. Closed in the default model.
- 3,4-dihydroxyphenylacetate + SAM → H+ + homovanillate + SAH in the cytosol. MAR06762 (EC 2.1.1.6), encoded by COMT or LRRC51 or TOMT. KEGG R03304; MetaNetX MNXR108084.
- 3,4-dihydroxyphenylacetaldehyde + H2O + NADP+ → 3,4-dihydroxyphenylacetate + 2 H+ + NADPH in the cytosol. MAR06761 (EC 1.2.1.5), encoded by ALDH3B1 or ALDH3A1 or ALDH3B2 or ALDH1A3. KEGG R03302; MetaNetX MNXR94839.
- dopamine + SAM → 3-methoxytyramine + H+ + SAH in the cytosol. MAR06763 (EC 2.1.1.6), encoded by COMT or LRRC51 or TOMT. KEGG R04301; MetaNetX MNXR97752.
- 3-methoxytyramine + H2O + O2 → 3-methoxy-4-hydroxyphenylacetaldehyde + H+ + H2O2 + NH3 in the cytosol. MAR06764 (EC 1.4.3.4), encoded by MAOB or MAOA. KEGG R04890; MetaNetX MNXR94931. Closed in the default model.
- 3-methoxy-4-hydroxyphenylacetaldehyde + H2O + NAD+ → 2 H+ + homovanillate + NADH in the cytosol. MAR06766 (EC 1.2.1.5), encoded by ALDH3B1 or ALDH3A1 or ALDH3B2 or ALDH1A3. PMID 17379813, 18621017. KEGG R04888; MetaNetX MNXR109194, MNXR94912. Closed in the default model.
- 3-methoxy-4-hydroxyphenylacetaldehyde + H2O + NADP+ → 2 H+ + homovanillate + NADPH in the cytosol. MAR06767 (EC 1.2.1.5), encoded by ALDH3B1 or ALDH3A1 or ALDH3B2 or ALDH1A3. PMID 1898068. KEGG R04889; MetaNetX MNXR105380, MNXR109195. Closed in the default model.
- dopamine + H2O2 → dopamine-O-quinone + 2 H2O in the cytosol. MAR06808 (EC 1.11.1.7), encoded by PRDX6 or EPX or PXDN or PXDNL or LPO. PMID 9164836. MetaNetX MNXR103787. Closed in the default model.
- 5-S-glutathionyl-dopamine ⇌ dopamine-O-quinone + GSH in the cytosol. MAR06811 (EC 2.5.1.18), encoded by MGST1 or GSTO2 or GSTP1 or MGST2 or GSTT2 or GSTZ1 or GSTT2B or GSTM1 or GSTM5 or GSTM3 or MGST3 or GSTO1 or HPGDS or GSTM4 or GSTA4 or GSTA3 or GSTA5 or GSTK1 or GSTM2 or GSTA1 or GSTA2. PMID 9164836, 10903891. MetaNetX MNXR103648.
- dopamine-O-quinone + H2O2 → dopaminochrome + H+ + 2 H2O in the cytosol. MAR06813 (EC 1.11.1.7, 1.11.1.8, 1.11.2.2), encoded by MPO or TPO or PRDX6 or EPX or LPO. Closed in the default model.
- dopaminochrome + H+ + NADPH → leukoaminochrome + NADP+ in the cytosol. MAR06817 (EC 1.6.5.5), encoded by CRYZ. PMID 9164836. MetaNetX MNXR103695. Closed in the default model.
- 5-S-glutathionyl-L-dopa ⇌ GSH + L-dopaquinone in the cytosol. MAR06883 (EC 2.5.1.18), encoded by MGST1 or GSTO2 or GSTP1 or MGST2 or GSTT2 or GSTZ1 or GSTT2B or GSTM1 or GSTM5 or GSTM3 or MGST3 or GSTO1 or HPGDS or GSTM4 or GSTA4 or GSTA3 or GSTA5 or GSTK1 or GSTM2 or GSTA1 or GSTA2. PMID 10903891, 10903891, 10903891, 10903891. MetaNetX MNXR103572.
- 2-carboxy-2,3-dihydro-5,6-dihydroxyindole + L-dopaquinone → L-dopa + L-dopachrome in the cytosol. MAR06876, no gene assigned. PMID 11744399. KEGG R03672; MetaNetX MNXR108328. Closed in the default model.
- L-dopachrome → 5,6-dihydroxyindole-2-carboxylate in the cytosol. MAR06888 (EC 5.3.3.12), encoded by DCT. Rhea 13042, 13041; KEGG R03673; MetaNetX MNXR108329. Closed in the default model.
- 2 H+ + O2 + tyrosine → H2O + L-dopa in the cytosol. MAR06729 (EC 1.14.18.1), encoded by TYR. KEGG R00731; MetaNetX MNXR106657.
- AKG + tyrosine → 4-hydroxyphenylpyruvate + glutamate in the cytosol. MAR06768 (EC 2.6.1.1, 2.6.1.5, 2.6.1.57), encoded by GOT1 or GOT2 or TAT. PMID 15865, 3207426, 4396841, 7719646, 7999802. KEGG R00734; MetaNetX MNXR105000.
- 4-hydroxyphenylpyruvate + O2 → CO2 + homogentisate in the cytosol. MAR06772 (EC 1.13.11.27), encoded by HPD. PMID 2014797, 3037254, 4627454. Rhea 16190, 16189; KEGG R02521; MetaNetX MNXR94843. Closed in the default model.
- homogentisate + O2 → 4-maleylacetoacetate + H+ in the cytosol. MAR06774 (EC 1.13.11.5), encoded by HGD. PMID 7705358, 9244427. Rhea 15450, 15449; KEGG R02519; MetaNetX MNXR100628.
- 4-maleylacetoacetate → fumarylacetoacetate in the cytosol. MAR06776 (EC 5.2.1.2), encoded by GSTZ1. KEGG R03181; MetaNetX MNXR101325.
- fumarylacetoacetate + H2O → acetoacetate + fumarate + H+ in the cytosol. MAR06778 (EC 3.7.1.2), encoded by FAH. PMID 8364576. Rhea 10245, 10244; KEGG R01364; MetaNetX MNXR99706.
- 4-hydroxyphenylpyruvate + H+ + NADH → 4-hydroxyphenyllactate + NAD+ in the cytosol. MAR06782 (EC 1.1.1.222, 1.1.1.237), no gene assigned. KEGG R03336; MetaNetX MNXR94842.
- 4-hydroxyphenyllactate → 4-coumarate + H2O in the cytosol. MAR06783, no gene assigned. KEGG R08766; MetaNetX MNXR104661.
- 4-coumarate + ATP + CoA → 4-coumaroyl-CoA + AMP + PPi in the cytosol. MAR06784 (EC 6.2.1.12), no gene assigned. KEGG R01616; MetaNetX MNXR94998.
- 4-coumaroyl-CoA + CoA + H2O + NAD+ → 4-hydroxybenzoyl-CoA + acetyl-CoA + H+ + NADH in the cytosol. MAR06785, no gene assigned. KEGG R08767; MetaNetX MNXR95010.
- 4-hydroxybenzoyl-CoA + H2O → 4-hydroxybenzoate + CoA + H+ in the cytosol. MAR06786 (EC 3.1.2.23), no gene assigned. Rhea 11949, 11948; KEGG R01301; MetaNetX MNXR95011.
- 4-hydroxy-2-quinolinecarboxylic acid + glutamate + H2O ⇌ AKG + kynurenine in the cytosol. MAR04222 (EC 2.6.1.7), encoded by AADAT or KYAT3 or KYAT1. PMID 10756023, 10756023.
- 3-hydroxy-L-kynurenine + AKG → 4-(2-amino-3-hydroxyphenyl)-2,4-dioxobutanoate + glutamate in the cytosol. MAR04244 (EC 2.6.1.7), encoded by AADAT or KYAT3 or KYAT1. PMID 1017797. KEGG R04171; MetaNetX MNXR108708, MNXR94895. Closed in the default model.
- 4-(2-amino-3-hydroxyphenyl)-2,4-dioxobutanoate → H2O + xanthurenate in the cytosol. MAR04245, no gene assigned. PMID 18124509, 6027578. Rhea 65893, 65892; KEGG R03954; MetaNetX MNXR105360, MNXR108552. Closed in the default model.
- 3-hydroxy-L-kynurenine + AKG ⇌ glutamate + H2O + xanthurenate in the cytosol. MAR04246 (EC 2.6.1.7), encoded by AADAT or KYAT3 or KYAT1. PMID 10559215, 8908429.
- AKG + phenylalanine ⇌ glutamate + phenylpyruvate in the cytosol. MAR06725 (EC 2.6.1.1, 2.6.1.5, 2.6.1.57), encoded by GOT1 or GOT2 or TAT. KEGG R00694; MetaNetX MNXR102631.
- O2 + phenylpyruvate → 2-hydroxyphenylacetate + CO2 in the cytosol. MAR06726 (EC 1.13.11.27), encoded by HPD. KEGG R01372.
- 3-hydroxy-L-kynurenine + H2O + NADP+ ⇌ H+ + kynurenine + NADPH + O2 in the cytosol. MAR04220 (EC 1.14.13.9), encoded by KMO. Rhea 20548, 20545; KEGG R01960; MetaNetX MNXR100947.
- H2O + kynurenine → alanine + anthranilate + H+ in the cytosol. MAR04224 (EC 3.7.1.3), encoded by KYNU. PMID 12850267, 2243296, 2732805, 377059, 501446, 6027578, 6466295. KEGG R00987; MetaNetX MNXR100946.
- 2 H+ + kynurenine + UDP-glucuronate → 3-hydroxykynurenine-O-beta-D-glucoside + UDP in the cytosol. MAR06720, no gene assigned.
- 3-hydroxykynurenine-O-beta-D-glucoside + NADH → 4-(2-amino-3-hydroxyphenyl)-4-oxobutanoic acid-O-glucoside + NAD+ + NH3 in the cytosol. MAR06721 (EC 3.5.4.-), no gene assigned. PMID 10409626. MetaNetX MNXR103675.
- H2O + O2 + tyrosine → 4-hydroxyphenylpyruvate + H+ + H2O2 + NH3 in the cytosol. MAR06770 (EC 1.4.3.2), encoded by IL4I1. PMID 15865, 3207426, 4396841, 7719646, 7999802. KEGG R00729; MetaNetX MNXR104995.
- H+ + tyrosine → CO2 + tyramine in the cytosol. MAR06787 (EC 4.1.1.28), encoded by DDC. KEGG R00736; MetaNetX MNXR104990.
- H2O + O2 + tyramine → 4-hydroxyphenylacetaldehyde + H+ + H2O2 + NH3 in the cytosol. MAR06789 (EC 1.4.3.4, 1.4.3.21), encoded by AOC1 or MAOB or AOC3 or AOC2 or MAOA. KEGG R02382; MetaNetX MNXR104996.
- 4-hydroxyphenylacetaldehyde + H2O + NAD+ → 4-hydroxyphenylacetate + 2 H+ + NADH in the cytosol. MAR06790 (EC 1.2.1.5), encoded by ALDH3B1 or ALDH3A1 or ALDH3B2 or ALDH1A3. KEGG R02695; MetaNetX MNXR95004. Closed in the default model.
- 4-hydroxyphenylacetaldehyde + H2O + NADP+ → 4-hydroxyphenylacetate + 2 H+ + NADPH in the cytosol. MAR06791 (EC 1.2.1.5), encoded by ALDH3B1 or ALDH3A1 or ALDH3B2 or ALDH1A3. KEGG R02697; MetaNetX MNXR95016.
- O2 + tyrosine → H2O + L-dopaquinone in the cytosol. MAR06874 (EC 1.14.18.1), encoded by TYR. KEGG R02078; MetaNetX MNXR107301. Closed in the default model.
- O2 + tryptophan → L-formylkynurenine in the cytosol. MAR04214 (EC 1.13.11.11, 1.13.11.52), encoded by IDO1 or TDO2 or IDO2. PMID 10564724, 446865, 7514170. KEGG R00678; MetaNetX MNXR104944.
- H2O + L-formylkynurenine → formate + H+ + kynurenine in the cytosol. MAR04216 (EC 3.5.1.49, 3.5.1.9), encoded by AFMID. KEGG R01958; MetaNetX MNXR99596.
- H2O + L-formylkynurenine → alanine + formylanthranilate + H+ in the cytosol. MAR04218 (EC 3.7.1.3), encoded by KYNU. PMID 11354681, 162555, 17334708, 1772066. KEGG R03936; MetaNetX MNXR101060, MNXR108539. Closed in the default model.
- formylanthranilate + H2O → anthranilate + formate + H+ in the cytosol. MAR04219 (EC 3.5.1.9), encoded by AFMID. PMID 4140137, 4190298. KEGG R00988; MetaNetX MNXR105316, MNXR106774. Closed in the default model.
- 3-hydroxy-L-kynurenine + H2O → 3-hydroxyanthranilate + alanine in the cytosol. MAR04225 (EC 3.7.1.3), encoded by KYNU. KEGG R02668; MetaNetX MNXR100656.
- 2-amino-3-carboxymuconate semialdehyde + H+ → 2-aminomuconate semialdehyde + CO2 in the cytosol. MAR04231 (EC 4.1.1.45), encoded by ACMSD. PMID 12140278. KEGG R04323; MetaNetX MNXR102410.
- 2-aminomuconate semialdehyde ⇌ H+ + H2O + picolinic acid in the cytosol. MAR04232, no gene assigned. PMID 9291104. MetaNetX MNXR103449.
- 2-aminomuconate semialdehyde + H2O + NAD+ → 2-aminomuconate + 2 H+ + NADH in the cytosol. MAR04233 (EC 1.2.1.32), no gene assigned. KEGG R03889; MetaNetX MNXR95796. Closed in the default model.
- 2-aminomuconate + H2O + NADPH → 2-oxoadipate + NADP+ + NH3 in the cytosol. MAR04235 (EC 1.5.1.-), no gene assigned. KEGG R01938; MetaNetX MNXR95807. Closed in the default model.
- glutaryl-CoA + H+ + ubiquinone → CO2 + crotonyl-CoA + ubiquinol in the mitochondria. MAR04242 (EC 1.3.8.6), encoded by GCDH. PMID 3081514. KEGG R02487; MetaNetX MNXR100293.
- FAD + glutaryl-CoA + H+ → CO2 + crotonyl-CoA + FADH2 in the mitochondria. MAR04243 (EC 1.3.8.6), encoded by GCDH. KEGG R02487.
- H+ + tryptophan → CO2 + tryptamine in the cytosol. MAR06707 (EC 4.1.1.28), encoded by DDC. KEGG R00685; MetaNetX MNXR101250.
- H2O + O2 + tryptamine → H+ + H2O2 + indole-3-acetaldehyde + NH3 in the cytosol. MAR06713 (EC 1.4.3.4, 1.4.3.22), encoded by AOC1 or MAOB or MAOA. KEGG R02173; MetaNetX MNXR104952.
- H2O + indole-3-acetaldehyde + NAD+ → 2 H+ + indoleacetate + NADH in the cytosol. MAR06714 (EC 1.2.1.3), encoded by ALDH3A2 or ALDH2 or ALDH1B1 or ALDH9A1 or ALDH7A1. KEGG R02678; MetaNetX MNXR95744.
- 5-hydroxy-L-tryptophan + O2 → 5-hydroxy-N-formylkynurenine in the cytosol. MAR06716 (EC 1.13.11.52), encoded by IDO1 or IDO2. KEGG R02702; MetaNetX MNXR107677.
- 5-hydroxy-N-formylkynurenine + H2O → 5-hydroxykynurenine + formate + H+ in the cytosol. MAR06717 (EC 3.5.1.9), encoded by AFMID. KEGG R04911; MetaNetX MNXR109212.
- 5-hydroxykynurenine + H+ → 5-hydroxykynurenamine + CO2 in the cytosol. MAR06718 (EC 4.1.1.28), encoded by DDC. KEGG R04909; MetaNetX MNXR109210.
- 5-hydroxykynurenamine + O2 → 4,6-dihydroxyquinoline + H+ + H2O2 + NH3 in the cytosol. MAR06719 (EC 1.4.3.4), encoded by MAOB or MAOA. KEGG R04908; MetaNetX MNXR109209, MNXR95086.
- salsolinol + SAM → H+ + N-methylsalsolinol + SAH in the cytosol. MAR06736 (EC 2.1.1.6), encoded by COMT or LRRC51 or TOMT. PMID 10556560, 8891913, 10556560, 8891913, 10556560, 8891913, 10556560, 8891913. MetaNetX MNXR103578. Closed in the default model.
- H2O + salsolinol-1-carboxylate → dopamine + pyruvate in the cytosol. MAR06738, no gene assigned. PMID 10556560, 10556560, 8891914, 8891914, 8891914, 10556560. MetaNetX MNXR103574. Closed in the default model.
- salsolinol-1-carboxylate → 1,2-dehydrosalsolinol + CO2 + 2 H+ in the cytosol. MAR06740 (EC 4.1.1.28), encoded by DDC. PMID 10556560, 8891913, 10556560, 8891913, 10556560, 8891913, 10556560, 8891913. MetaNetX MNXR103576. Closed in the default model.
- 6,7-dihydroxy-1,2,3,4-tetrahydroisoquinoline + H2O → dopamine + formaldehyde in the cytosol. MAR06807, no gene assigned. PMID 8891913. MetaNetX MNXR103617. Closed in the default model.
- 3,5-diiodo-L-thyronine + NADPH ⇌ 3-monoiodo-L-thyronine + iodide + NADP+ in the endoplasmic reticulum. MAR06849 (EC 1.97.1.10), encoded by DIO2 or DIO1.
- 3,5-diiodo-L-thyronine + iodide + NADP+ ⇌ NADPH + triiodothyronine in the endoplasmic reticulum. MAR06841 (EC 1.97.1.10), encoded by DIO2 or DIO1.
- 2-carboxy-2,3-dihydro-5,6-dihydroxyindole + H+ → L-dopaquinone in the cytosol. MAR06875, no gene assigned. PMID 11744399. KEGG R02962; MetaNetX MNXR107855. Closed in the default model.
- 5-S-cysteinyldopa → cysteine + L-dopaquinone in the cytosol. MAR06877, no gene assigned. PMID 8931873, 8819121, 8819121, 8931873, 8819121, 8931873. KEGG R08848; MetaNetX MNXR112341. Closed in the default model.
- O2 + phenylalanine → 2-phenylacetamide + CO2 + H2O in the cytosol. MAR07628 (EC 1.11.1.7), encoded by PRDX6 or EPX or PXDN or PXDNL or LPO. KEGG R00690; MetaNetX MNXR106645.
- 2-phenylacetamide + H2O → H+ + NH3 + phenylacetate in the cytosol. MAR07756 (EC 3.5.1.4), encoded by FAAH2. KEGG R02540; MetaNetX MNXR95813.
- ATP + CoA + phenylacetate → AMP + phenylacetyl-CoA + PPi in the cytosol. MAR08794, no gene assigned. KEGG R02539; MetaNetX MNXR102315.
- glutamine + phenylacetyl-CoA → CoA + phenylacetylglutamine in the cytosol. MAR08795, no gene assigned. KEGG R02576; MetaNetX MNXR102611.
- glycine + phenylacetyl-CoA → CoA + H+ + phenylacetylglycine in the cytosol. MAR08796 (EC 2.3.1.13), encoded by GLYAT. Rhea 27851, 27850; KEGG R05841; MetaNetX MNXR102612. Closed in the default model.
- O2 + phenylalanine + tetrahydrobiopterin → 4alpha-hydroxytetrahydrobiopterin + tyrosine in the cytosol. MAR08539 (EC 1.14.16.1), encoded by PAH. KEGG R07211; MetaNetX MNXR102633.
- 3,3-diiodo-L-thyronine + iodide + NADP+ ⇌ NADPH + triiodothyronine in the cytosol. MAR06826 (EC 1.97.1.10, 1.97.1.11), encoded by DIO3 or DIO2 or DIO1.
- iodide + NADP+ + triiodothyronine ⇌ NADPH + thyroxine in the cytosol. MAR06854 (EC 1.97.1.10), encoded by DIO2 or DIO1. KEGG R03734; MetaNetX MNXR108382.
- 3,3-diiodo-L-thyronine + PAPS → 3,3-diiodo-L-thyronine-4-O-sulfate + H+ + PAP in the cytosol. MAR06829 (EC 2.8.2.-), encoded by NDST1 or UST or CHST10 or CHST8 or SULT4A1 or CHST5 or HS6ST1 or NDST4 or CHST4 or CHST7 or HS2ST1 or CHST9 or GAL3ST2 or NDST3 or NDST2 or HS6ST2 or SULT1B1 or CHST2 or GAL3ST3 or CHST6 or HS6ST3 or GAL3ST4 or SULT1C4 or SULT1C2. PMID 10199779, 9463486, 8767510, 11397879, 12039030. MetaNetX MNXR103478. Closed in the default model.
- 3,3-diiodo-L-thyronine-4-O-sulfate + H2O → 3,3-diiodo-L-thyronine + H+ + sulfate in the cytosol. MAR06831 (EC 3.1.6.2), encoded by STS. PMID 8767510, 2765556, 7263841, 11861502, 3988241. MetaNetX MNXR103477. Closed in the default model.
- 3,3-diiodo-L-thyronine + iodide + NADP+ ⇌ NADPH + reverse triiodthyronine in the cytosol. MAR06834 (EC 1.97.1.10), encoded by DIO2 or DIO1.
- PAPS + reverse triiodthyronine → 3,5,3-triiodothyronine-4-sulfate + H+ + PAP in the cytosol. MAR06838 (EC 2.8.2.-), encoded by SULT1B1 or SULT1C2. PMID 10199779, 9463486, 8767510, 11397879, 12039030. MetaNetX MNXR103478. Closed in the default model.
- 3,5,3-triiodothyronine-4-sulfate + H2O → H+ + reverse triiodthyronine + sulfate in the cytosol. MAR06839 (EC 3.1.6.2), encoded by STS. PMID 3988241, 8767510, 2765556, 7263841, 11861502. Closed in the default model.
- 3,5-diiodo-L-thyronine + PAPS → 3,5-diiodo-L-thyronine-4-O-sulfate + H+ + PAP in the cytosol. MAR06844 (EC 2.8.2.-), encoded by SULT1B1 or SULT1C2. PMID 10199779, 9463486, 8767510, 11397879, 12039030. MetaNetX MNXR103478. Closed in the default model.
- 3,5-diiodo-L-thyronine-4-O-sulfate + H2O → 3,5-diiodo-L-thyronine + H+ + sulfate in the cytosol. MAR06845 (EC 3.1.6.2), encoded by STS. PMID 3988241, 8767510, 2765556, 7263841, 11861502. Closed in the default model.
- 3-monoiodo-L-thyronine + PAPS → 3-monoiodo-L-thyronine-4-O-sulfate + H+ + PAP in the cytosol. MAR06850 (EC 2.8.2.-), encoded by SULT1B1 or SULT1C2. PMID 10199779, 9463486, 8767510, 11397879, 12039030. MetaNetX MNXR103478. Closed in the default model.
- 3-monoiodo-L-thyronine-4-O-sulfate + H2O → 3-monoiodo-L-thyronine + H+ + sulfate in the cytosol. MAR06851 (EC 3.1.6.2), encoded by STS. PMID 3988241, 8767510, 2765556, 7263841, 11861502. MetaNetX MNXR103480. Closed in the default model.